Path2Models BMID000000141870: Glycine, serine and threonine metabolism
Organism: Bacillus cellulosilyticus (strain ATCC 21833 / DSM 2522 / FERM P-1141 / JCM 9156 / N-4)
35 reactions and 78 genes.
The model assigns no subsystems; reactions are grouped by the KEGG pathway of their KEGG reaction, so a group may be only a fragment of its pathway. Arrows are two-way because the pipeline did not curate directions.

1. Ectoine hydro-lyase (MNXR11716_i), EC 4.2.1.108
   H2O + ectoine zwitterion <-> N(4)-acetyl-L-2,4-diaminobutyric acid zwitterion  (intracellular)
   Genes: Bcell_1993 or MetaCyc_GHTT_2065_MONOMER
   KEGG R06979

2. L-2,4-diaminobutyrate acetyltransferase (MNXR17043_i), EC 2.3.1.178
   H(+) + CoA + N(4)-acetyl-L-2,4-diaminobutyric acid zwitterion <-> acetyl-CoA(4-) + L-2,4-diazaniumylbutyrate  (intracellular)
   Genes: Bcell_1995 or MetaCyc_GHTT_2067_MONOMER
   KEGG R06978

3. L-2,4-diaminobutyrate:2-oxoglutarate 4-aminotransferase (MNXR30981_i), EC 2.6.1.-, 2.6.1.76
   2-oxoglutarate + L-2,4-diazaniumylbutyrate <-> L-aspartate 4-semialdehyde + L-glutamate  (intracellular)
   Genes: Bcell_1994 or MetaCyc_GHTT_2066_MONOMER
   KEGG R06977

4. L-Aspartate-4-semialdehyde:NADP+ oxidoreductase (phosphorylating) (MNXR832_i), EC 1.2.1.11
   H(+) + 4-phosphonato-L-aspartic acid(2-) + NADPH <-> L-aspartate 4-semialdehyde + NADP(+) + phosphate  (intracellular)
   Genes: Bcell_2444 or MetaCyc_GHTT_2525_MONOMER
   KEGG R02291

5. L-Homoserine:NAD+ oxidoreductase (MNXR3044_i), EC 1.1.1.3
   H(+) + NADH(2-) + L-aspartate 4-semialdehyde <-> L-homoserine zwitterion + NAD(+)  (intracellular)
   Genes: Bcell_3357 or Bcell_4171
   KEGG R01773

6. ATP:L-homoserine O-phosphotransferase (MNXR3047_i), EC 2.7.1.39
   H(+) + O-phosphonato-L-homoserine(2-) + ADP <-> ATP + L-homoserine zwitterion  (intracellular)
   Genes: Bcell_4173 or MetaCyc_GHTT_4282_MONOMER
   KEGG R01771

7. L-homoserine:NADP+ oxidoreductase (MNXR3045_i), EC 1.1.1.3
   H(+) + L-aspartate 4-semialdehyde + NADPH <-> L-homoserine zwitterion + NADP(+)  (intracellular)
   Genes: Bcell_3357 or Bcell_4171 or MetaCyc_GHTT_3564_MONOMER or MetaCyc_GHTT_4280_MONOMER or MetaCyc_GHTT_3445_MONOMER
   KEGG R01775

8. D-Glycerate:NADP+ 2-oxidoreductase (MNXR3016_i), EC 1.1.1.79, 1.1.1.81, 1.1.1.92
   H(+) + 3-hydroxypyruvate + NADPH <-> D-glycerate + NADP(+)  (intracellular)
   Genes: Bcell_1349
   KEGG R01392

9. ATP:(R)-glycerate 3-phosphotransferase (MNXR2756_i), EC 2.7.1.31
   H(+) + 3-phospho-D-glycerate + ADP <-> D-glycerate + ATP  (intracellular)
   Genes: Bcell_1350 or MetaCyc_GHTT_1415_MONOMER
   KEGG R01514

10. D-Glycerate:NAD+ 2-oxidoreductase (MNXR2769_i), EC 1.1.1.26, 1.1.1.29, 1.1.1.79, 1.1.1.81
   H(+) + NADH(2-) + 3-hydroxypyruvate <-> D-glycerate + NAD(+)  (intracellular)
   Genes: Bcell_1349
   KEGG R01388

11. 3-Phospho-D-glycerate:NAD+ 2-oxidoreductase (MNXR4184_i), EC 1.1.1.95
   H(+) + NADH(2-) + 3-phospho-hydroxypyruvate <-> 3-phospho-D-glycerate + NAD(+)  (intracellular)
   Genes: Bcell_2366 or MetaCyc_GHTT_1414_MONOMER
   KEGG R01513

12. 2-Phospho-D-glycerate 2,3-phosphomutase (MNXR4195_i), EC 5.4.2.1, 5.4.2.4
   3-phospho-D-glycerate <-> 2-phospho-D-glycerate  (intracellular)
   Genes: Bcell_0229 or Bcell_0605 or Bcell_0714 or Bcell_3517 or MetaCyc_GHTT_261_MONOMER or MetaCyc_GHTT_650_MONOMER or MetaCyc_GHTT_759_MONOMER or MetaCyc_GHTT_849_MONOMER or MetaCyc_GHTT_1326_MONOMER or MetaCyc_GHTT_3626_MONOMER
   KEGG R01518

13. L-threonine:NAD+ oxidoreductase (MNXR5057_i), EC 1.1.1.103
   2 H(+) + NADH(2-) + L-2-amino-3-oxobutanoate <-> L-threonine zwitterion + NAD(+)  (intracellular)
   Genes: Bcell_2423 or MetaCyc_GHTT_2504_MONOMER
   KEGG R01465

14. dihydrolipoylprotein:NAD+ oxidoreductase (MNXR2572_i), EC 1.8.1.4
   H(+) + NADH(2-) + lipoylprotein <-> dihydrolipoylprotein + NAD(+)  (intracellular)
   Genes: Bcell_1733 or Bcell_2665 or Bcell_3086
   KEGG R03815

15. S-aminomethyldihydrolipoylprotein:(6S)-tetrahydrofolate aminomethyltransferase (ammonia-forming) (MNXR55550_i), EC 2.1.2.10
   NH4(+) + dihydrolipoylprotein + (6R)-5,10-methylenetetrahydrofolate <-> (6S)-5,6,7,8-tetrahydrofolate + S(8)-aminomethyldihydrolipoylprotein  (intracellular)
   Genes: Bcell_1686 or Bcell_4082
   KEGG R04125

16. glycine:lipoylprotein oxidoreductase (decarboxylating and acceptor-aminomethylating) (MNXR55549_i), EC 1.4.4.2
   CO(2) + S(8)-aminomethyldihydrolipoylprotein <-> glycine + lipoylprotein  (intracellular)
   Genes: Bcell_1687 or Bcell_1688
   KEGG R03425

17. L-Allothreonine acetaldehyde-lyase (MNXR5056_i), EC 4.1.2.48, 4.1.2.49, 4.1.2.5
   glycine + acetaldehyde <-> L-allothreonine zwitterion  (intracellular)
   Genes: Bcell_3316
   KEGG R06171

18. 5,10-Methylenetetrahydrofolate:glycine hydroxymethyltransferase (MNXR2619_i), EC 2.1.2.1
   (6R)-5,10-methylenetetrahydrofolate + H2O + glycine <-> L-serine + (6S)-5,6,7,8-tetrahydrofolate  (intracellular)
   Genes: Bcell_4082 or Bcell_1686 or MetaCyc_GHTT_4192_MONOMER
   KEGG R00945

19. L-serine ammonia-lyase (MNXR4812_i), EC 4.2.1.13, 4.3.1.15, 4.3.1.17, 4.3.1.19
   NH4(+) + pyruvate <-> L-serine  (intracellular)
   Genes: Bcell_2540 or Bcell_2541 or Bcell_2038 or MetaCyc_GHTT_2624_MONOMER or MetaCyc_GHTT_2625_MONOMER
   KEGG R00220

20. CDP-diacylglycerol:L-serine 3-phosphatidyltransferase (MNXR58187_i), EC 2.7.8.8
   H(+) + CMP + 3-sn-phosphatidyl-L-serine <-> a CDP-diacylglycerol + L-serine  (intracellular)
   Genes: Bcell_0861 or Bcell_1556 or MetaCyc_GHTT_906_MONOMER or MetaCyc_GHTT_1622_MONOMER
   KEGG R01800

21. L-serine hydro-lyase [adding 1-C-(indol-3-yl)glycerol 3-phosphate; L-tryptophan and glyceraldehyde-3-phosphate-forming] (MNXR5139_i), EC 4.2.1.20
   H2O + D-glyceraldehyde 3-phosphate + L-tryptophan zwitterion <-> L-serine + (1S,2R)-1-C-(indol-3-yl)glycerol 3-phosphate(2-)  (intracellular)
   Genes: Bcell_0516 or Bcell_1879 or Bcell_1880 or MetaCyc_GHTT_561_MONOMER or MetaCyc_GHTT_1951_MONOMER or MetaCyc_GHTT_1952_MONOMER
   KEGG R02722

22. L-Serine:glyoxylate aminotransferase (MNXR5465_i), EC 2.6.1.45
   L-serine + glyoxylate <-> glycine + 3-hydroxypyruvate  (intracellular)
   Genes: Bcell_4082
   KEGG R00588

23. L-threonine acetaldehyde-lyase (glycine-forming) (MNXR5055_i), EC 4.1.2.48, 4.1.2.5
   glycine + acetaldehyde <-> L-threonine zwitterion  (intracellular)
   Genes: Bcell_3316 or MetaCyc_GHTT_3404_MONOMER
   KEGG R00751

24. L-threonine ammonia-lyase (2-oxobutanoate-forming) (MNXR5058_i), EC 4.3.1.19
   NH4(+) + 2-oxobutanoate <-> L-threonine zwitterion  (intracellular)
   Genes: Bcell_2038 or MetaCyc_GHTT_2110_MONOMER
   KEGG R00996

25. O-phospho-L-homoserine phosphate-lyase (adding water;L-threonine-forming) (MNXR5064_i), EC 4.2.3.1, 4.2.99.2
   O-phosphonato-L-homoserine(2-) + H2O <-> L-threonine zwitterion + phosphate  (intracellular)
   Genes: Bcell_4172 or MetaCyc_GHTT_4281_MONOMER
   KEGG R01466

26. Acetyl-CoA:glycine C-acetyltransferase (MNXR2743_i), EC 2.3.1.29, 2.3.1.37
   H(+) + CoA + L-2-amino-3-oxobutanoate <-> acetyl-CoA(4-) + glycine  (intracellular)
   Genes: Bcell_2422 or MetaCyc_GHTT_2503_MONOMER
   KEGG R00371

27. sarcosine:oxygen oxidoreductase (demethylating) (MNXR4772_i), EC 1.5.3.1
   H2O + sarcosine + dioxygen <-> hydrogen peroxide + glycine + formaldehyde  (intracellular)
   KEGG R00610

28. O-phospho-L-serine phosphohydrolase (MNXR4486_i), EC 3.1.3.2, 3.1.3.26, 3.1.3.3, 3.1.3.8
   H2O + O-phospho-L-serine <-> L-serine + phosphate  (intracellular)
   Genes: MetaCyc_GHTT_377_MONOMER
   KEGG R00582

29. L-serine hydro-lyase (adding homocysteine; L-cystathionine-forming) (MNXR1363_i), EC 4.2.1.22
   H2O + L-cystathionine dizwitterion <-> homocysteine zwitterion + L-serine  (intracellular)
   Genes: MetaCyc_GHTT_80_MONOMER or MetaCyc_GHTT_3388_MONOMER or MetaCyc_GHTT_3436_MONOMER
   KEGG R01290

30. Trimethylaminoacetate:L-homosysteine S-methyltransferase (MNXR949_i), EC 2.1.1.5
   homocysteine zwitterion + betaine <-> N,N-dimethylglycine zwitterion + L-methionine zwitterion  (intracellular)
   Genes: Bcell_0590 or Bcell_3344 or Bcell_3345
   KEGG R02821

31. 3-Phosphoserine:2-oxoglutarate aminotransferase (MNXR32268_i), EC 2.6.1.52
   2-oxoglutarate + O-phospho-L-serine <-> 3-phospho-hydroxypyruvate + L-glutamate  (intracellular)
   Genes: Bcell_1470 or MetaCyc_GHTT_1535_MONOMER
   KEGG R04173

32. ATP:L-aspartate 4-phosphotransferase (MNXR861_i), EC 2.7.2.4
   ATP + L-aspartate(1-) <-> 4-phosphonato-L-aspartic acid(2-) + ADP  (intracellular)
   Genes: Bcell_0865 or Bcell_2443 or Bcell_3160 or MetaCyc_GHTT_910_MONOMER or MetaCyc_GHTT_2524_MONOMER or MetaCyc_GHTT_3248_MONOMER
   KEGG R00480

33. Creatine amidinohydrolase (MNXR7024_i), EC 3.5.3.3
   H2O + creatine zwitterion <-> urea + sarcosine  (intracellular)
   Genes: MetaCyc_GHTT_3448_MONOMER
   KEGG R01566

34. L-cystathionine cysteine-lyase (deaminating; 2-oxobutanoate-forming) (MNXR1358_i), EC 4.4.1.1
   H2O + L-cystathionine dizwitterion <-> NH4(+) + 2-oxobutanoate + L-cysteine zwitterion  (intracellular)
   Genes: MetaCyc_GHTT_3436_MONOMER
   KEGG R01001

35. aminoacetone:oxygen oxidoreductase(deaminating) (MNXR314_i), EC 1.4.3.21, 1.4.3.4
   NH4(+) + hydrogen peroxide + methylglyoxal <-> ammonioacetone + H2O + dioxygen  (intracellular)
   KEGG R02529